One subsystem of AGORA2 Vibrio parahaemolyticus 10329, a genome-scale metabolic model of Vibrio parahaemolyticus 10329, version 2.01: 10 reactions and 10 genes.

1. (R)-3-Hydroxybutanoyl-CoA:NADP+ oxidoreductase
   (R)-3-hydroxybutanoyl-CoA(4-) + NADP+ <=> Acetoacetyl-CoA + H+ + NADPH  (cytosol)
   Genes: LG43_RS19760
   MetaNetX MNXR11014

2. formamidase, EC 3.5.1.49
   Formamide + H2O => Formate + Ammonium  (cytosol)

3. Formate Dehydrogenase, EC 1.2.1.2
   Formate + NAD+ => CO2 + NADH  (cytosol)
   Genes: LG43_RS18540 or (LG43_RS04390 or LG43_RS18550)
   Rhea 15988; KEGG R00519; MetaNetX MNXR99475

4. Glyoxylate synthase, reversible, EC 2.3.3.9
   CoA + H+ + L-malate <=> Acetyl-CoA + glyoxylate + H2O  (cytosol)
   Genes: LG43_RS09120
   MetaNetX MNXR3388

5. Glyoxylate Oxidase
   glyoxylate + H2O + NAD+ => 2 H+ + NADH + oxalate(2-)  (cytosol)
   Genes: LG43_RS23075 or LG43_RS17760
   MetaNetX MNXR100304

6. Glycolate dehydrogenase (NAD), EC 1.1.1.26
   glyoxylate + H+ + NADH => glycolate + NAD+  (cytosol)
   Genes: unknown gene and LG43_RS13180
   MetaNetX MNXR2759

7. Glycolate Dehydrogenase (NADP), EC 1.1.1.79
   glyoxylate + H+ + NADPH => glycolate + NADP+  (cytosol)
   Genes: LG43_RS13180 and unknown gene
   Rhea 10995; KEGG R00465; MetaNetX MNXR100332

8. Phosphoglycolate Phosphatase, EC 3.1.3.18
   2-phosphonatoglycolate(3-) + H2O => glycolate + phosphate  (cytosol)
   Genes: LG43_RS09975
   MetaNetX MNXR4193

9. tartronate semialdehyde reductase irreversible
   2-Hydroxy-3-oxopropanoate + H+ + NADH => D-glycerate + NAD+  (cytosol)
   Genes: LG43_RS20790

10. tartronate semialdehyde reductase, NADP, EC 1.1.1.60
   2-Hydroxy-3-oxopropanoate + H+ + NADPH <=> D-glycerate + NADP+  (cytosol)
   Genes: LG43_RS20790
   MetaNetX MNXR6034

Subsystem: Glyoxylate and dicarboxylate metabolism